Vitamin B6 metabolism in Limosilactobacillus oris DSM 4864
Subsystem of Lactobacillus oris DSM 4864 (Tjmoutinho/Lactobacillus), a genome-scale metabolic model of Limosilactobacillus oris DSM 4864. It holds 5 reactions and 2 genes.
The model file names no subsystems; reactions are grouped by the subsystem or pathway that their identifiers have in BiGG, VMH, KEGG or MetaCyc, so a group may be only a fragment of its pathway.

- H2O + NAD + D-Erythrose4-phosphate -> NADH + 2 H+ + 4-Phosphoerythronate in the cytosol. D-erythrose 4-phosphate:NAD+ oxidoreductase (EC 1.2.1.72), encoded by 1423779_._3_._peg_._865.
- ATP + Pyridoxal <-> ADP + Pyridoxal phosphate + H+ in the cytosol. ATP:pyridoxal 5'-phosphotransferase (EC 2.7.1.35), encoded by 1423779_._3_._peg_._897.
- ATP + Pyridoxol <-> ADP + H+ + Pyridoxine phosphate in the cytosol. ATP:pyridoxine 5'-phosphotransferase (EC 2.7.1.-, 2.7.1.35), encoded by 1423779_._3_._peg_._897.
- ATP + PM <-> ADP + H+ + Pyridoxamine phosphate in the cytosol. ATP:pyridoxal 5'-phosphotransferase (EC 2.7.1.35), encoded by 1423779_._3_._peg_._897.
- L-Glutamine + Glyceraldehyde3-phosphate + D-Ribulose5-phosphate -> 3 H2O + Phosphate + Pyridoxal phosphate + L-Glutamate + H+ in the cytosol. Pyridoxal 5-phosphate synthase, no gene assigned.

Genes: 1423779_._3_._peg_._865, 1423779_._3_._peg_._897